Path2Models BMID000000142086: Porphyrin and chlorophyll metabolism
Organism: Micavibrio aeruginosavorus EPB
15 reactions and 15 genes.
The model assigns no subsystems; reactions are grouped by the KEGG pathway of their KEGG reaction, so a group may be only a fragment of its pathway. Arrows are two-way because the pipeline did not curate directions.

- H(+) + glycine + succinyl-CoA(5-) ⇌ CoA + CO(2) + 5-aminolevulinate in the intracellular. succinyl-CoA:glycine C-succinyltransferase (decarboxylating) (EC 2.3.1.37), encoded by A11S_699.
- 2 CO(2) + 2 5'-deoxyadenosine + protoporphyrinogen(2-) + 2 L-methionine zwitterion ⇌ 2 S-adenosyl-L-methionine + coproporphyrinogen III(4-) in the intracellular. coproporphyrinogen-III:S-adenosyl-L-methionine oxidoreductase(decarboxylating) (EC 1.3.99.22), encoded by A11S_1674 or A11S_834 or A11S_1598.
- 2 H(+) + dioxygen + coproporphyrinogen III(4-) ⇌ 2 CO(2) + 2 H2O + protoporphyrinogen(2-) in the intracellular. Coproporphyrinogen:oxygen oxidoreductase(decarboxylating) (EC 1.3.3.3), encoded by A11S_1598 or A11S_1674 or A11S_834.
- 4 H(+) + uroporphyrinogen III(8-) ⇌ 4 CO(2) + coproporphyrinogen III(4-) in the intracellular. Uroporphyrinogen-III carboxy-lyase (EC 4.1.1.37), encoded by A11S_1.
- 4 H(+) + uroporphyrinogen I ⇌ 4 CO(2) + coproporphyrinogen I in the intracellular. Uroporphyrinogen I carboxy-lyase (EC 4.1.1.37), encoded by A11S_1.
- H2O + heme b + Farnesyl diphosphate ⇌ diphosphate(3-) + ferroheme o in the intracellular. protoheme IX farnesyltransferase (EC 2.5.1.-), encoded by A11S_242.
- ferroheme o ⇌ heme a in the intracellular. R07412, encoded by A11S_346.
- ATP + L-glutamate + tRNA(Glu) ⇌ diphosphate(3-) + AMP + L-glutamyl-tRNA(Glu) in the intracellular. L-glutamate:tRNA(Glu) ligase (AMP-forming) (EC 6.1.1.17, 6.1.1.24), encoded by A11S_1254 or A11S_1497.
- 2 H(+) + heme b ⇌ Fe(2+) + Protoporphyrin in the intracellular. protoheme ferro-lyase (protoporphyrin-forming) (EC 4.99.1.1), encoded by A11S_2.
- H2O + uroporphyrinogen III(8-) ⇌ preuroporphyrinogen(8-) in the intracellular. Hydroxymethylbilane hydro-lyase(cyclizing) (EC 4.2.1.75), encoded by A11S_418.
- H2O + 4 porphobilinogen(1-) ⇌ 4 NH4(+) + preuroporphyrinogen(8-) in the intracellular. porphobilinogen:(4-[2-carboxyethyl]-3-[carboxymethyl]pyrrol-2-yl)methyltransferase (hydrolysing) (EC 2.5.1.61, 4.2.1.24, 4.3.1.8), encoded by A11S_417.
- H2O + ATP + Co(2+) + hydrogenobyrinate a,c-diamide ⇌ 3 H(+) + ADP + phosphate + cob(II)yrinic acid a,c diamide(4-) in the intracellular. hydrogenobyrinic-acid-a,c-diamide:cobalt cobalt-ligase (ADP-forming) (EC 6.6.1.2), encoded by A11S_1406 or A11S_1408.
- H(+) + adenosylcobinamide + ADP + phosphate ⇌ (2R)-2-hydroxypropylammonium + ATP + adenosylcobyrate in the intracellular. adenosylcobyric acid:(R)-1-aminopropan-2-ol ligase (ADP-forming) (EC 6.3.1.10), encoded by A11S_1027.
- H(+) + ADP + adenosylcobinamide phosphate(1-) + phosphate ⇌ (R)-1-ammoniopropan-2-yl phosphate(1-) + ATP + adenosylcobyrate in the intracellular. adenosylcobyric acid:(R)-1-aminopropan-2-yl phosphate ligase (EC 6.3.1.10), encoded by A11S_1027.
- H2O + adenosylcobinamide ⇌ (2R)-2-hydroxypropylammonium + adenosylcobyrate in the intracellular. adenosylcobinamide amidohydrolase (EC 3.5.1.90), encoded by A11S_1027.